Cardiolipin Biosynthesis CL(8:0/i-12:0/16:0/i-20:0) (PW583279)

Organism: Bos taurus
Category: Metabolic
Propagated by homology from PW380195

Summary
Cardiolipin (CL) is an important component of the inner mitochondrial membrane where it constitutes about 20% of the total lipid composition. It is essential for the optimal function of numerous enzymes that are involved in mitochondrial energy metabolism (Wikipedia). Cardiolipin biosynthesis occurs mainly in the mitochondria, but there also exists an alternative synthesis route for CDP-diacylglycerol that takes place in the endoplasmic reticulum. This second route may supplement this pathway. All membrane-localized enzymes are coloured dark green in the image. First, dihydroxyacetone phosphate (or glycerone phosphate) from glycolysis is used by the cytosolic enzyme glycerol-3-phosphate dehydrogenase [NAD(+)] to synthesize sn-glycerol 3-phosphate. Second, the mitochondrial outer membrane enzyme glycerol-3-phosphate acyltransferase esterifies an acyl-group to the sn-1 position of sn-glycerol 3-phosphate to form 1-acyl-sn-glycerol 3-phosphate (lysophosphatidic acid or LPA). Third, the enzyme 1-acyl-sn-glycerol-3-phosphate acyltransferase converts LPA into phosphatidic acid (PA or 1,2-diacyl-sn-glycerol 3-phosphate) by esterifying an acyl-group to the sn-2 position of the glycerol backbone. PA is then transferred to the inner mitochondrial membrane to continue cardiolipin synthesis. Fourth, magnesium-dependent phosphatidate cytidylyltransferase catalyzes the conversion of PA into CDP-diacylglycerol. Fifth, CDP-diacylglycerol--glycerol-3-phosphate 3-phosphatidyltransferase synthesizes phosphatidylglycerophosphate (PGP). Sixth, phosphatidylglycerophosphatase and protein-tyrosine phosphatase dephosphorylates PGP to form phosphatidylglycerol (PG). Last, cardiolipin synthase catalyzes the synthesis of cardiolipin by transferring a phosphatidyl group from a second CDP-diacylglycerol to PG. It requires a divalent metal cation cofactor.

Reactions among these elements
1. Dihydroxyacetone phosphate + NADH => Glycerol 3-phosphate + NAD; catalysed by Glycerol-3-phosphate dehydrogenase [NAD(+)], cytoplasmic (GPD1)
2. Octanoyl-CoA + Glycerol 3-phosphate => Coenzyme A + LysoPA(8:0/0:0); catalysed by Glycerol-3-phosphate acyltransferase (GNPAT)
3. LysoPA(8:0/0:0) + Isododecanoyl-CoA => Coenzyme A + PA(8:0/i-12:0); catalysed by 1-Acyl-sn-glycerol-3-phosphate acyltransferase epsilon

Proteins
Glycerol-3-phosphate dehydrogenase [NAD(+)], cytoplasmic (GPD1, Q5EA88); Glycerol-3-phosphate dehydrogenase [NAD(+)], cytoplasmic (GPD1, Q2HJE6); Phosphatidate cytidylyltransferase 2 (CDS2, A0JNC1); CDP-diacylglycerol--glycerol-3-phosphate 3-phosphatidyltransferase, mitochondrial (PGS1, Q2KJ28); Glycerol-3-phosphate acyltransferase; 1-Acyl-sn-glycerol-3-phosphate acyltransferase epsilon; Phosphatidylglycerophosphatase and protein-tyrosine phosphatase 1; Cardiolipin synthase

Genes in the diagram
GPAM, AGPAT4, PTPMT1, CRLS1

Metabolites
Coenzyme A; Cytidine monophosphate; Cytidine triphosphate; Dihydroxyacetone phosphate; Glycerol 3-phosphate; Hydrogen Ion; Isododecanoyl-CoA; LysoPA(8:0/0:0); NAD; NADH; Octanoyl-CoA; PA(8:0/i-12:0); PG(16:0/16:0); Phosphate; Pyrophosphate; Water